SRR22360830_bin.22 (ParkinsonLab/Chicken_microbiome): Transport, extracellular
Organism: an organism or community that the file does not name
14 reactions and 1 gene.
The model file names no subsystems; reactions are grouped by the subsystem or pathway that their identifiers have in BiGG, VMH, KEGG or MetaCyc, so a group may be only a fragment of its pathway.

1. K(+)-importing ATPase, EC 3.6.3.10, 3.6.3.12, 7.2.2.d
   H2O [cytosol] + ATP [cytosol] + K+ [extracellular space] → Phosphate [cytosol] + H+ [cytosol] + ADP [cytosol] + K+ [cytosol]
   Genes: k141_65194_10247_8115
   MetaNetX MNXR100657

2. H+/K+ gastric/non-gastric P-ATPase and ABC ATPase
   H2O [cytosol] + ATP [cytosol] + K+ [extracellular space] → Phosphate [cytosol] + ADP [cytosol] + H+ [extracellular space] + K+ [cytosol]
   Genes: k141_65194_10247_8115
   MetaNetX MNXR100657

3. H2Ot5
   H2O [extracellular space] ⇌ H2O [cytosol]
   MetaNetX MNXR98641

4. Ammonia transport via diffusion
   NH3 [extracellular space] ⇌ NH3 [cytosol]
   MetaNetX MNXR101950

5. CO2 transporter via diffusion
   CO2 [extracellular space] ⇌ CO2 [cytosol]
   MetaNetX MNXR96810

6. O2 transport via diffusion
   O2 [extracellular space] ⇌ O2 [cytosol]
   MetaNetX MNXR102090

7. Urea transport via facilitate diffusion
   Urea [extracellular space] ⇌ Urea [cytosol]
   MetaNetX MNXR105156

8. ethanol transport via diffusion (extracellular to periplasm)
   Ethanol [cytosol] ⇌ Ethanol [extracellular space]
   MetaNetX MNXR97980

9. hydrogen peroxide transport via diffusion (external)
   H2O2 [cytosol] ⇌ H2O2 [extracellular space]
   MetaNetX MNXR98640

10. h2s transport (periplasm)
   H+ [cytosol] + H2S [cytosol] ⇌ H+ [extracellular space] + H2S [extracellular space]
   MetaNetX MNXR100494

11. CO transporter via diffusion
   H+ [extracellular space] + CO [cytosol] ⇌ H+ [cytosol] + CO [extracellular space]
   MetaNetX MNXR96863

12. Methanol diffusion
   Methanol [extracellular space] ⇌ Methanol [cytosol]
   MetaNetX MNXR101464

13. Transport of Fe2+
   H+ [extracellular space] + Fe2+ [extracellular space] ⇌ H+ [cytosol] + Fe2+ [cytosol]
   MetaNetX MNXR99501

14. maltose transport in via proton symport
   H+ [extracellular space] + Maltose [extracellular space] ⇌ H+ [cytosol] + Maltose [cytosol]
   MetaNetX MNXR101365